SGB_010 (petemeng/metagenomics-best-practices): coenzyme A biosynthesis III (archaea)
Organism: an organism or community that the file does not name
5 reactions and 3 genes.

reaction | equation | compartment | EC | gene rule | PMID
(R)-4'-Phosphopantothenate:L-cysteine ligase | CTP + L-Cysteine + 4-phosphopantothenate => PPi + 2 H+ + CMP + (R)-4'-Phosphopantothenoyl-L-cysteine | cytosol | 6.3.2.5 | SGB_010__k141_36649_19 | -
N-[(R)-4'-Phosphopantothenoyl]-L-cysteine carboxy-lyase | H+ + (R)-4'-Phosphopantothenoyl-L-cysteine => CO2 + Phosphopantetheine | cytosol | 4.1.1.36 | SGB_010__k141_36649_19 | -
ATP:pantetheine-4'-phosphate adenylyltransferase | ATP + Phosphopantetheine <=> PPi + Dephospho-CoA | cytosol | 2.7.7.3 | SGB_010__k141_30050_104 | -
GTP-dependent dephospho-CoA kinase | GTP + Dephospho-CoA => H+ + CoA + GDP | cytosol | 2.7.1.237 | SGB_010__k141_7626_87 | -
(R)-4'-Phosphopantothenate:L-cysteine ligase | ATP + L-Cysteine + 4-phosphopantothenate => PPi + 2 H+ + AMP + (R)-4'-Phosphopantothenoyl-L-cysteine | cytosol | 6.3.2.5 | SGB_010__k141_36649_19 | -